A KEGG organism pathway
Organism: Halopseudomonas maritima (Prokaryotes > Bacteria > other Gammaproteobacteria > Halopseudomonas) (part 3 of 7)
Derived from the reference map by orthology, which does not show that the pathway is active here.

[Reaction sequence 22]
2. 4-Phospho-L-aspartate <=> L-Aspartate 4-semialdehyde. Reaction R02291 (asd), as in step 2 of reaction sequence 9.
3. L-Aspartate 4-semialdehyde <=> L-Homoserine. L-Homoserine + NAD+ <=> L-Aspartate 4-semialdehyde + NADH + H+ (R01773, EC 1.1.1.3). Catalysed by homoserine dehydrogenase: HV822_13035. Alternatively: L-Homoserine + NADP+ <=> L-Aspartate 4-semialdehyde + NADPH + H+ (R01775, EC 1.1.1.3). Catalysed by homoserine dehydrogenase: HV822_13035.
4. L-Homoserine <=> O-Phospho-L-homoserine. ATP + L-Homoserine <=> ADP + O-Phospho-L-homoserine (R01771, EC 2.7.1.39). Catalysed by phosphoserine / homoserine phosphotransferase: thrH (HV822_00880); homoserine kinase type II: HV822_07640.
5. O-Phospho-L-homoserine <=> L-Threonine. O-Phospho-L-homoserine + H2O <=> L-Threonine + Orthophosphate (R01466, EC 4.2.3.1). Catalysed by threonine synthase: thrC (HV822_13040).

[Reaction sequence 23]
1. UDP <=> dUDP. Reaction R02018 (HV822_02025, HV822_02030), as in step 7 of reaction sequence 13.
2. dUDP <=> dUTP. Reaction R02331 (ndk), as in step 8 of reaction sequence 13.
3. dUTP <=> dUMP. dUTP + H2O <=> dUMP + Diphosphate (R02100, EC 3.6.1.23). Catalysed by dUTP diphosphatase: dut (HV822_09315).
4. dUMP <=> dTMP. dUMP + 5,10-Methylenetetrahydrofolate <=> Dihydrofolate + dTMP (R02101, EC 2.1.1.45). Catalysed by thymidylate synthase: HV822_05675.
5. dTMP <=> dTDP. ATP + dTMP <=> ADP + dTDP (R02094, EC 2.7.4.9). Catalysed by dTMP kinase: tmk (HV822_16220).
6. dTDP <=> dTTP. ATP + dTDP <=> ADP + dTTP (R02093, EC 2.7.4.6). Catalysed by nucleoside-diphosphate kinase: ndk.

[Reaction sequence 24 (genes listed for only part of it)]
1. AMP <=> IMP. Reaction R00181. No gene is listed for this step.
2. IMP <=> Inosine. IMP + H2O <=> Inosine + Orthophosphate (R01126, EC 3.1.3.5, 3.1.3.-). Catalysed by 5'-nucleotidase: HV822_00895; 5'/3'-nucleotidase: surE (HV822_14910), surE (HV822_15490); GMP/IMP 5'-nucleotidase: yrfG (HV822_05560).
3. From the substrate of step 1: AMP <=> Adenosine. AMP + H2O <=> Adenosine + Orthophosphate (R00183, EC 3.1.3.5). Catalysed by 5'-nucleotidase: HV822_00895; 5'/3'-nucleotidase: surE.
4. Adenosine <=> Inosine. Adenosine + H2O <=> Inosine + Ammonia (R01560, EC 3.5.4.4). Catalysed by purine-nucleoside/S-methyl-5'-thioadenosine phosphorylase / adenosine deaminase: pgeF (HV822_04360).
5. Inosine <=> Hypoxanthine. Inosine + Orthophosphate <=> Hypoxanthine + alpha-D-Ribose 1-phosphate (R01863, EC 2.4.2.1). Catalysed by purine-nucleoside/S-methyl-5'-thioadenosine phosphorylase / adenosine deaminase: pgeF; purine/pyrimidine-nucleoside phosphorylase: HV822_00780.
6. Hypoxanthine <=> Xanthine. Hypoxanthine + NAD+ + H2O <=> Xanthine + NADH + H+ (R01768, EC 1.17.1.4). Catalysed by xanthine dehydrogenase small subunit: xdhA (HV822_08295); xanthine dehydrogenase large subunit: xdhB (HV822_08290).
7. Xanthine <=> Urate. Xanthine + NAD+ + H2O <=> Urate + NADH + H+ (R02103, EC 1.17.1.4). Catalysed by xanthine dehydrogenase small subunit: xdhA; xanthine dehydrogenase large subunit: xdhB.

[Reaction sequence 25]
1. IMP <=> Xanthosine 5'-phosphate. IMP + NAD+ + H2O <=> Xanthosine 5'-phosphate + NADH + H+ (R01130, EC 1.1.1.205). Catalysed by IMP dehydrogenase: guaB (HV822_05020).
2. Xanthosine 5'-phosphate <=> GMP. ATP + Xanthosine 5'-phosphate + Ammonia <=> AMP + Diphosphate + GMP (R01230, EC 6.3.5.2). Catalysed by GMP synthase (glutamine-hydrolysing): guaA (HV822_05015). Alternatively: ATP + Xanthosine 5'-phosphate + L-Glutamine + H2O <=> AMP + Diphosphate + GMP + L-Glutamate (R01231, EC 6.3.5.2). Catalysed by GMP synthase (glutamine-hydrolysing): guaA.
3. GMP <=> GDP. ATP + GMP <=> ADP + GDP (R00332, EC 2.7.4.8). Catalysed by guanylate kinase: gmk (HV822_09190).
4. GDP <=> GTP. ATP + GDP <=> ADP + GTP (R00330, EC 2.7.4.6). Catalysed by nucleoside-diphosphate kinase: ndk.

[Reaction sequence 26]
1. UMP <=> UDP. ATP + UMP <=> ADP + UDP (R00158, EC 2.7.4.22). Catalysed by uridylate kinase: pyrH (HV822_13520).
2. UDP <=> UTP. ATP + UDP <=> ADP + UTP (R00156, EC 2.7.4.6). Catalysed by nucleoside-diphosphate kinase: ndk.
3. UTP <=> CTP. ATP + UTP + Ammonia <=> ADP + Orthophosphate + CTP (R00571, EC 6.3.4.2). Catalysed by CTP synthase: HV822_13600. Alternatively: ATP + UTP + L-Glutamine + H2O <=> ADP + Orthophosphate + CTP + L-Glutamate (R00573, EC 6.3.4.2). Catalysed by CTP synthase: HV822_13600.
4. CTP <=> CDP. ATP + CDP <=> ADP + CTP (R00570, EC 2.7.4.6). Catalysed by nucleoside-diphosphate kinase: ndk.

[Reaction sequence 27]
1. L-Aspartate <=> 4-Phospho-L-aspartate. Reaction R00480 (HV822_03065, HV822_14805), as in step 1 of reaction sequence 9.
2. 4-Phospho-L-aspartate <=> L-Aspartate 4-semialdehyde. Reaction R02291 (asd), as in step 2 of reaction sequence 9.
3. L-Aspartate 4-semialdehyde <=> L-2,4-Diaminobutanoate. L-Glutamate + L-Aspartate 4-semialdehyde <=> 2-Oxoglutarate + L-2,4-Diaminobutanoate (R06977, EC 2.6.1.76). Catalysed by diaminobutyrate-2-oxoglutarate transaminase: ectB (HV822_14820).
4. L-2,4-Diaminobutanoate <=> N(gamma)-Acetyldiaminobutyrate. L-2,4-Diaminobutanoate + Acetyl-CoA <=> N(gamma)-Acetyldiaminobutyrate + CoA (R06978, EC 2.3.1.178). Catalysed by L-2,4-diaminobutyric acid acetyltransferase: ectA (HV822_14825).
5. N(gamma)-Acetyldiaminobutyrate <=> Ectoine. N(gamma)-Acetyldiaminobutyrate <=> H2O + Ectoine (R06979, EC 4.2.1.108). Catalysed by L-ectoine synthase: HV822_14815.

[Reaction sequence 28]
1. L-Aspartate <=> Iminoaspartate. L-Aspartate + Oxygen <=> Iminoaspartate + Hydrogen peroxide (R00481, EC 1.4.3.16). Catalysed by L-aspartate oxidase: nadB (HV822_13290).
2. Iminoaspartate <=> Quinolinate. Quinolinate + 2 H2O + Orthophosphate <=> Iminoaspartate + Glycerone phosphate (R04292, EC 2.5.1.72). Catalysed by quinolinate synthase: nadA (HV822_03705).
3. Quinolinate <=> Nicotinate D-ribonucleotide. Nicotinate D-ribonucleotide + Diphosphate + CO2 <=> Quinolinate + 5-Phospho-alpha-D-ribose 1-diphosphate (R03348, EC 2.4.2.19). Catalysed by nicotinate-nucleotide pyrophosphorylase (carboxylating): nadC (HV822_04200).
4. Nicotinate D-ribonucleotide <=> Deamino-NAD+. ATP + Nicotinate D-ribonucleotide <=> Diphosphate + Deamino-NAD+ (R03005, EC 2.7.7.18). Catalysed by nicotinate-nucleotide adenylyltransferase: nadD (HV822_14150).
5. Deamino-NAD+ <=> NAD+. ATP + Deamino-NAD+ + L-Glutamine + H2O <=> AMP + Diphosphate + NAD+ + L-Glutamate (R00257, EC 6.3.5.1). Catalysed by NAD+ synthase (glutamine-hydrolysing): HV822_04375.

[Reaction sequence 29]
1. D-Fructose 6-phosphate + D-Glyceraldehyde 3-phosphate <=> D-Erythrose 4-phosphate + D-Xylulose 5-phosphate (R01067, EC 2.2.1.1). Catalysed by transketolase: tkt (HV822_11310).
2. D-Erythrose 4-phosphate + D-Fructose 6-phosphate <=> Sedoheptulose 7-phosphate + D-Glyceraldehyde 3-phosphate. Sedoheptulose 7-phosphate + D-Glyceraldehyde 3-phosphate <=> D-Erythrose 4-phosphate + D-Fructose 6-phosphate (R08575, EC 2.2.1.2). Catalysed by transaldolase: tal (HV822_16785).
3. Sedoheptulose 7-phosphate + D-Glyceraldehyde 3-phosphate <=> D-Ribose 5-phosphate + D-Xylulose 5-phosphate (R01641, EC 2.2.1.1). Catalysed by transketolase: tkt.
4. D-Xylulose 5-phosphate <=> D-Ribulose 5-phosphate. D-Ribulose 5-phosphate <=> D-Xylulose 5-phosphate (R01529, EC 5.1.3.1). Catalysed by ribulose-phosphate 3-epimerase: rpe (HV822_11175).
5. D-Ribulose 5-phosphate <=> D-Ribose 5-phosphate. D-Ribose 5-phosphate <=> D-Ribulose 5-phosphate (R01056, EC 5.3.1.6). Catalysed by ribose 5-phosphate isomerase A: rpiA (HV822_05860).

[Reaction sequence 30]
1. Pantothenate <=> D-4'-Phosphopantothenate. ATP + Pantothenate <=> ADP + D-4'-Phosphopantothenate (R03018, EC 2.7.1.33). Catalysed by type III pantothenate kinase: HV822_07140.
2. D-4'-Phosphopantothenate <=> (R)-4'-Phosphopantothenoyl-L-cysteine. CTP + D-4'-Phosphopantothenate + L-Cysteine <=> CMP + Diphosphate + (R)-4'-Phosphopantothenoyl-L-cysteine (R04231, EC 6.3.2.5). Catalysed by phosphopantothenoylcysteine decarboxylase / phosphopantothenate---cysteine ligase: coaBC (HV822_09320).
3. (R)-4'-Phosphopantothenoyl-L-cysteine <=> Pantetheine 4'-phosphate. (R)-4'-Phosphopantothenoyl-L-cysteine <=> Pantetheine 4'-phosphate + CO2 (R03269, EC 4.1.1.36). Catalysed by phosphopantothenoylcysteine decarboxylase / phosphopantothenate---cysteine ligase: coaBC.
4. Pantetheine 4'-phosphate <=> Dephospho-CoA. ATP + Pantetheine 4'-phosphate <=> Diphosphate + Dephospho-CoA (R03035, EC 2.7.7.3). Catalysed by pantetheine-phosphate adenylyltransferase: coaD (HV822_09485).
5. Dephospho-CoA <=> CoA. ATP + Dephospho-CoA <=> ADP + CoA (R00130, EC 2.7.1.24). Catalysed by dephospho-CoA kinase: coaE (HV822_04570).

[Reaction sequence 31]
1. Pimeloyl-[acyl-carrier protein] <=> 8-Amino-7-oxononanoate. Pimeloyl-[acyl-carrier protein] + L-Alanine <=> 8-Amino-7-oxononanoate + Acyl-carrier protein + CO2 (R10124, EC 2.3.1.47). Catalysed by 8-amino-7-oxononanoate synthase: bioF (HV822_12655).
2. New starting compound: Pimeloyl-CoA <=> 8-Amino-7-oxononanoate. Pimeloyl-CoA + L-Alanine <=> 8-Amino-7-oxononanoate + CoA + CO2 (R03210, EC 2.3.1.47). Catalysed by 8-amino-7-oxononanoate synthase: bioF.
3. 8-Amino-7-oxononanoate <=> 7,8-Diaminononanoate. S-Adenosyl-L-methionine + 8-Amino-7-oxononanoate <=> S-Adenosyl-4-methylthio-2-oxobutanoate + 7,8-Diaminononanoate (R03231, EC 2.6.1.62). Catalysed by adenosylmethionine---8-amino-7-oxononanoate aminotransferase: HV822_06670.
4. 7,8-Diaminononanoate <=> Dethiobiotin. ATP + 7,8-Diaminononanoate + CO2 <=> ADP + Orthophosphate + Dethiobiotin (R03182, EC 6.3.3.3). Catalysed by dethiobiotin synthetase: bioD (HV822_12670).
5. Dethiobiotin <=> Biotin. Dethiobiotin + Sulfur donor + 2 S-Adenosyl-L-methionine + 2 e- + 2 H+ <=> Biotin + 2 L-Methionine + 2 5'-Deoxyadenosine (R01078, EC 2.8.1.6). Catalysed by biotin synthase: bioB (HV822_12650).

[Reaction sequence 32]
1. GTP <=> (8S)-3',8-Cyclo-7,8-dihydroguanosine 5'-triphosphate. GTP + S-Adenosyl-L-methionine + Reduced acceptor <=> (8S)-3',8-Cyclo-7,8-dihydroguanosine 5'-triphosphate + 5'-Deoxyadenosine + L-Methionine + Acceptor (R09394, EC 4.1.99.22). Catalysed by GTP 3',8-cyclase: moaA (HV822_06215), moaA (HV822_15125).
2. (8S)-3',8-Cyclo-7,8-dihydroguanosine 5'-triphosphate <=> Precursor Z. (8S)-3',8-Cyclo-7,8-dihydroguanosine 5'-triphosphate + H2O <=> Precursor Z + Diphosphate (R11372, EC 4.6.1.17). Catalysed by cyclic pyranopterin monophosphate synthase: moaC (HV822_15110).
3. Precursor Z <=> Molybdopterin. Precursor Z + 2 Thiocarboxy-[sulfur-carrier protein] <=> Molybdopterin + 2 Sulfur-carrier protein (R09395, EC 2.8.1.12). Catalysed by molybdopterin synthase catalytic subunit: moaE (HV822_15120).
4. Molybdopterin <=> Adenylated molybdopterin. ATP + Molybdopterin <=> Diphosphate + Adenylated molybdopterin (R09726, EC 2.7.7.75). Catalysed by molybdopterin adenylyltransferase: moaB (HV822_02395), moaB (HV822_06290).
5. Adenylated molybdopterin <=> Molybdoenzyme molybdenum cofactor. Adenylated molybdopterin + Molybdate <=> Molybdoenzyme molybdenum cofactor + AMP + H2O (R09735, EC 2.10.1.1). Catalysed by molybdopterin molybdotransferase: HV822_02390, HV822_06285.

[Reaction sequence 33]
1. Uracil <=> (Z)-3-Ureidoacrylate peracid. Uracil + Reduced FMN + Oxygen <=> (Z)-3-Ureidoacrylate peracid + FMN (R09936, EC 1.14.99.46). Catalysed by pyrimidine oxygenase: rutA (HV822_10655); flavin reductase: rutF (HV822_10630).
2. (Z)-3-Ureidoacrylate peracid <=> (Z)-3-Peroxyaminoacrylate. (Z)-3-Ureidoacrylate peracid + H2O <=> (Z)-3-Peroxyaminoacrylate + Carbamate (R09947, EC 3.5.1.110). Catalysed by ureidoacrylate peracid hydrolase: rutB (HV822_10650).
3. (Z)-3-Peroxyaminoacrylate <=> Aminoacrylate (R09982). Catalysed by aminoacrylate peracid reductase: rutC (HV822_10645).
4. Aminoacrylate <=> 3-Oxopropanoate. Aminoacrylate + H2O <=> 3-Oxopropanoate + Ammonia (R09983, EC 3.5.1.-). Catalysed by aminoacrylate hydrolase: rutD (HV822_10640).
5. 3-Oxopropanoate <=> 3-Hydroxypropanoate. 3-Hydroxypropanoate + NADP+ <=> 3-Oxopropanoate + NADPH + H+ (R09289, EC 1.1.1.-). Catalysed by 3-hydroxypropanoate dehydrogenase: HV822_10635.

[Reaction sequence 34]
1. IMP <=> N6-(1,2-Dicarboxyethyl)-AMP. GTP + IMP + L-Aspartate <=> GDP + Orthophosphate + N6-(1,2-Dicarboxyethyl)-AMP (R01135, EC 6.3.4.4). Catalysed by adenylosuccinate synthase: HV822_13960.
2. N6-(1,2-Dicarboxyethyl)-AMP <=> AMP. N6-(1,2-Dicarboxyethyl)-AMP <=> Fumarate + AMP (R01083, EC 4.3.2.2). Catalysed by adenylosuccinate lyase: purB.
3. AMP <=> ADP. ATP + AMP <=> 2 ADP (R00127, EC 2.7.4.3). Catalysed by adenylate kinase: adk (HV822_13395).
4. ADP <=> ATP. ATP + NDP <=> ADP + Nucleoside triphosphate (R00331, EC 2.7.4.6). Catalysed by nucleoside-diphosphate kinase: ndk.

[Reaction sequence 35]
1. D-Ribulose 5-phosphate <=> D-Arabinose 5-phosphate. D-Arabinose 5-phosphate <=> D-Ribulose 5-phosphate (R01530, EC 5.3.1.13). Catalysed by arabinose-5-phosphate isomerase: HV822_12755.
2. D-Arabinose 5-phosphate <=> 3-Deoxy-D-manno-octulosonate 8-phosphate. 3-Deoxy-D-manno-octulosonate 8-phosphate + Orthophosphate <=> Phosphoenolpyruvate + D-Arabinose 5-phosphate + H2O (R03254, EC 2.5.1.55). Catalysed by 2-dehydro-3-deoxyphosphooctonate aldolase (KDO 8-P synthase): kdsA (HV822_13605).
3. 3-Deoxy-D-manno-octulosonate 8-phosphate <=> 3-Deoxy-D-manno-octulosonate. 3-Deoxy-D-manno-octulosonate 8-phosphate + H2O <=> 3-Deoxy-D-manno-octulosonate + Orthophosphate (R03350, EC 3.1.3.45). Catalysed by 3-deoxy-D-manno-octulosonate 8-phosphate phosphatase (KDO 8-P phosphatase): HV822_12750.
4. 3-Deoxy-D-manno-octulosonate <=> CMP-3-deoxy-D-manno-octulosonate. CTP + 3-Deoxy-D-manno-octulosonate <=> Diphosphate + CMP-3-deoxy-D-manno-octulosonate (R03351, EC 2.7.7.38). Catalysed by 3-deoxy-manno-octulosonate cytidylyltransferase (CMP-KDO synthetase): kdsB (HV822_16135).

[Reaction sequence 36]
1. beta-D-Glucose 6-phosphate <=> D-Glucono-1,5-lactone 6-phosphate. beta-D-Glucose 6-phosphate + NADP+ <=> D-Glucono-1,5-lactone 6-phosphate + NADPH + H+ (R02736, EC 1.1.1.363, 1.1.1.49). Catalysed by glucose-6-phosphate 1-dehydrogenase: zwf (HV822_08930).
2. D-Glucono-1,5-lactone 6-phosphate <=> 6-Phospho-D-gluconate. D-Glucono-1,5-lactone 6-phosphate + H2O <=> 6-Phospho-D-gluconate (R02035, EC 3.1.1.31). Catalysed by 6-phosphogluconolactonase: pgl (HV822_15040).
3. 6-Phospho-D-gluconate <=> 2-Dehydro-3-deoxy-6-phospho-D-gluconate. 6-Phospho-D-gluconate <=> 2-Dehydro-3-deoxy-6-phospho-D-gluconate + H2O (R02036, EC 4.2.1.12). Catalysed by phosphogluconate dehydratase: edd (HV822_15035).
4. 2-Dehydro-3-deoxy-6-phospho-D-gluconate <=> D-Glyceraldehyde 3-phosphate + Pyruvate (R05605, EC 4.1.2.14). Catalysed by 2-dehydro-3-deoxyphosphogluconate aldolase / (4S)-4-hydroxy-2-oxoglutarate aldolase: eda (HV822_15045).

[Reaction sequence 37]
1. Sulfate <=> Adenylyl sulfate. ATP + Sulfate <=> Diphosphate + Adenylyl sulfate (R00529, EC 2.7.7.4). Catalysed by bifunctional enzyme CysN/CysC: cysN (HV822_12830); sulfate adenylyltransferase subunit 2: cysD (HV822_12820).
2. Adenylyl sulfate <=> 3'-Phosphoadenylyl sulfate. ATP + Adenylyl sulfate <=> ADP + 3'-Phosphoadenylyl sulfate (R00509, EC 2.7.1.25). Catalysed by bifunctional enzyme CysN/CysC: cysN.
3. 3'-Phosphoadenylyl sulfate <=> Sulfite. Thioredoxin + 3'-Phosphoadenylyl sulfate <=> Thioredoxin disulfide + Sulfite + Adenosine 3',5'-bisphosphate (R02021, EC 1.8.4.8). Catalysed by phosphoadenosine phosphosulfate reductase: HV822_00885.
4. Sulfite <=> Hydrogen sulfide. Hydrogen sulfide + 3 NADP+ + 3 H2O <=> Sulfite + 3 NADPH + 3 H+ (R00858, EC 1.8.1.2). Catalysed by sulfite reductase (NADPH) flavoprotein alpha-component: HV822_01095; sulfite reductase (NADPH) hemoprotein beta-component: HV822_06335, HV822_15905.

[Reaction sequence 38]
1. Glycine + Lipoylprotein <=> [Protein]-S8-aminomethyldihydrolipoyllysine + CO2 (R03425, EC 1.4.4.2). Catalysed by glycine cleavage system P protein (glycine dehydrogenase): gcvP (HV822_05780).
2. [Protein]-S8-aminomethyldihydrolipoyllysine + Tetrahydrofolate <=> Dihydrolipoylprotein + 5,10-Methylenetetrahydrofolate + Ammonia (R04125, EC 2.1.2.10). Catalysed by glycine cleavage system T protein (aminomethyltransferase): gcvT (HV822_05790).
3. Dihydrolipoylprotein <=> Lipoylprotein. Dihydrolipoylprotein + NAD+ <=> Lipoylprotein + NADH + H+ (R03815, EC 1.8.1.4). Catalysed by dihydrolipoyl dehydrogenase: lpdA.
4. From the substrate of step 2: Glycine + Tetrahydrofolate <=> Ammonia + 5,10-Methylenetetrahydrofolate. Glycine + Tetrahydrofolate + NAD+ <=> 5,10-Methylenetetrahydrofolate + Ammonia + CO2 + NADH + H+ (R01221, EC 1.4.1.27). Catalysed by glycine cleavage system P protein (glycine dehydrogenase): gcvP; dihydrolipoyl dehydrogenase: lpdA; glycine cleavage system T protein (aminomethyltransferase): gcvT; glycine cleavage system H protein: gcvH (HV822_05785).

[Reaction sequence 39]
1. 3-Methyl-2-oxobutanoic acid + Acetyl-CoA <=> alpha-Isopropylmalate. alpha-Isopropylmalate + CoA <=> Acetyl-CoA + 3-Methyl-2-oxobutanoic acid + H2O (R01213, EC 2.3.3.13). Catalysed by 2-isopropylmalate synthase: leuA (HV822_05035), HV822_08965, HV822_11950.
2. alpha-Isopropylmalate => (2R,3S)-3-Isopropylmalate. alpha-Isopropylmalate <=> 2-Isopropylmaleate + H2O (R03968, EC 4.2.1.33). Catalysed by 3-isopropylmalate/(R)-2-methylmalate dehydratase large subunit: leuC (HV822_01785); 3-isopropylmalate/(R)-2-methylmalate dehydratase small subunit: leuD (HV822_01780). Then: (2R,3S)-3-Isopropylmalate <=> 2-Isopropylmaleate + H2O (R04001, EC 4.2.1.33). Catalysed by 3-isopropylmalate/(R)-2-methylmalate dehydratase large subunit: leuC; 3-isopropylmalate/(R)-2-methylmalate dehydratase small subunit: leuD.
3. (2R,3S)-3-Isopropylmalate <=> 4-Methyl-2-oxopentanoate. (2R,3S)-3-Isopropylmalate + NAD+ <=> (2S)-2-Isopropyl-3-oxosuccinate + NADH + H+ (R04426, EC 1.1.1.85). Catalysed by 3-isopropylmalate dehydrogenase: leuB (HV822_01775). Then: 4-Methyl-2-oxopentanoate + CO2 <=> (2S)-2-Isopropyl-3-oxosuccinate (R01652). Non-enzymatic.

[Reaction sequence 40 (genes listed for only part of it)]
1. Acetyl-CoA <=> Malonyl-CoA. ATP + Acetyl-CoA + HCO3- <=> ADP + Orthophosphate + Malonyl-CoA (R00742, EC 6.4.1.2). Catalysed by acetyl-CoA carboxylase, biotin carboxylase subunit: accC (HV822_14050); acetyl-CoA carboxylase carboxyl transferase subunit alpha: accA (HV822_13590); acetyl-CoA carboxylase carboxyl transferase subunit beta: accD (HV822_01735); acetyl-CoA carboxylase biotin carboxyl carrier protein: accB (HV822_14055).
2. Malonyl-CoA <=> Malonyl-[acyl-carrier protein]. Malonyl-CoA + Acyl-carrier protein <=> CoA + Malonyl-[acyl-carrier protein] (R01626, EC 2.3.1.39). Catalysed by [acyl-carrier-protein] S-malonyltransferase: fabD (HV822_16190).
3. From the substrate of step 1: Acetyl-CoA <=> Acetyl-[acyl-carrier protein]. Reaction R01624. No gene is listed for this step.
4. Acetyl-[acyl-carrier protein] + Malonyl-[acyl-carrier protein] <=> Acetoacetyl-[acp]. Reaction R04355 (fabB, fabF), as in step 1 of reaction sequence 1.
- Alternative to steps 3-4: Acetyl-CoA + Malonyl-[acyl-carrier protein] <=> Acetoacetyl-[acp]. Acetyl-CoA + Malonyl-[acyl-carrier protein] <=> Acetoacetyl-[acp] + CoA + CO2 (R10707, EC 2.3.1.180). Catalysed by acetoacetyl-[acyl-carrier protein] synthase: HV822_10135.

[Reaction sequence 41]
1. D-Glucose 1-phosphate <=> dTDP-glucose. dTTP + D-Glucose 1-phosphate <=> Diphosphate + dTDP-glucose (R02328, EC 2.7.7.24). Catalysed by glucose-1-phosphate thymidylyltransferase: rfbA (HV822_14595).
2. dTDP-glucose <=> dTDP-4-oxo-6-deoxy-D-glucose. dTDP-glucose <=> dTDP-4-oxo-6-deoxy-D-glucose + H2O (R06513, EC 4.2.1.46). Catalysed by dTDP-glucose 4,6-dehydratase: rfbB (HV822_14600).
3. dTDP-4-oxo-6-deoxy-D-glucose <=> dTDP-4-dehydro-beta-L-rhamnose (R06514, EC 5.1.3.13). Catalysed by dTDP-4-dehydrorhamnose 3,5-epimerase: rfbC (HV822_14590).
4. dTDP-4-dehydro-beta-L-rhamnose <=> dTDP-L-rhamnose. dTDP-L-rhamnose + NADP+ <=> dTDP-4-dehydro-beta-L-rhamnose + NADPH + H+ (R02777, EC 1.1.1.133). Catalysed by dTDP-4-dehydrorhamnose reductase: HV822_06880, rfbD (HV822_14585).

[Reaction sequence 42]
1. Octanoyl-[acp] <=> [Lipoyl-carrier protein E2]-N6-octanoyl-L-lysine. Octanoyl-[acp] + Lipoyl-carrier protein E2 <=> [Lipoyl-carrier protein E2]-N6-octanoyl-L-lysine + Acyl-carrier protein (R12427, EC 2.3.1.181). Catalysed by lipoyl(octanoyl) transferase: lipB (HV822_14195).
2. [Lipoyl-carrier protein E2]-N6-octanoyl-L-lysine <=> Enzyme N6-(dihydrolipoyl)lysine. [Lipoyl-carrier protein E2]-N6-octanoyl-L-lysine + [Fe-S] cluster scaffold protein carrying a [4Fe-4S]2+ cluster + 2 S-Adenosyl-L-methionine + 2 Reduced [2Fe-2S] ferredoxin + 8 H+ <=> Enzyme N6-(dihydrolipoyl)lysine + [Fe-S] cluster scaffold protein + 2 Hydrogen sulfide + 4 Fe2+ + 2 L-Methionine + 2 5'-Deoxyadenosine + 2 Oxidized [2Fe-2S] ferredoxin (R12423, EC 2.8.1.8). Catalysed by lipoyl synthase: lipA (HV822_14200).
3. From the substrate of step 1: Octanoyl-[acp] <=> [Glycine cleavage system H]-N6-octanoyl-L-lysine. Octanoyl-[acp] + Glycine cleavage system H <=> [Glycine cleavage system H]-N6-octanoyl-L-lysine + Acyl-carrier protein (R12428, EC 2.3.1.181). Catalysed by lipoyl(octanoyl) transferase: lipB.
4. [Glycine cleavage system H]-N6-octanoyl-L-lysine <=> Dihydrolipoylprotein. [Glycine cleavage system H]-N6-octanoyl-L-lysine + [Fe-S] cluster scaffold protein carrying a [4Fe-4S]2+ cluster + 2 S-Adenosyl-L-methionine + 2 Reduced [2Fe-2S] ferredoxin + 8 H+ <=> Dihydrolipoylprotein + [Fe-S] cluster scaffold protein + 2 Hydrogen sulfide + 4 Fe2+ + 2 L-Methionine + 2 5'-Deoxyadenosine + 2 Oxidized [2Fe-2S] ferredoxin (R12424, EC 2.8.1.8). Catalysed by lipoyl synthase: lipA.

[Reaction sequence 43]
1. GMP <=> Guanosine. GMP + H2O <=> Guanosine + Orthophosphate (R01227, EC 3.1.3.5, 3.1.3.-). Catalysed by 5'-nucleotidase: HV822_00895; 5'/3'-nucleotidase: surE; GMP/IMP 5'-nucleotidase: yrfG.
2. Guanosine <=> Guanine. Guanosine + Orthophosphate <=> Guanine + alpha-D-Ribose 1-phosphate (R02147, EC 2.4.2.1). Catalysed by purine-nucleoside/S-methyl-5'-thioadenosine phosphorylase / adenosine deaminase: pgeF; purine/pyrimidine-nucleoside phosphorylase: HV822_00780.
3. Guanine <=> Xanthine. Guanine + H2O <=> Xanthine + Ammonia (R01676, EC 3.5.4.3). Catalysed by guanine deaminase: guaD (HV822_08270).
4. Xanthine <=> Urate. Reaction R02103 (xdhA, xdhB), as in step 7 of reaction sequence 24.

[Reaction sequence 44]
1. 1,6-Anhydro-N-acetyl-beta-muramate <=> N-Acetylmuramic acid 6-phosphate. ATP + 1,6-Anhydro-N-acetyl-beta-muramate + H2O <=> ADP + N-Acetylmuramic acid 6-phosphate (R12755, EC 2.7.1.170). Catalysed by anhydro-N-acetylmuramic acid kinase: HV822_06610.
2. N-Acetylmuramic acid 6-phosphate <=> N-Acetylmuramate. N-Acetylmuramic acid 6-phosphate + H2O <=> N-Acetylmuramate + Orthophosphate (R11785, EC 3.1.3.105). Catalysed by N-acetyl-D-muramate 6-phosphate phosphatase: HV822_02685.
3. N-Acetylmuramate <=> N-Acetylmuramic acid alpha-1-phosphate. N-Acetylmuramate + ATP <=> N-Acetylmuramic acid alpha-1-phosphate + ADP (R11024, EC 2.7.1.221). Catalysed by N-acetylmuramate 1-kinase: HV822_11155.
4. N-Acetylmuramic acid alpha-1-phosphate <=> UDP-N-acetylmuramate. N-Acetylmuramic acid alpha-1-phosphate + UTP <=> UDP-N-acetylmuramate + Diphosphate (R11025, EC 2.7.7.99). Catalysed by N-acetyl-alpha-D-muramate 1-phosphate uridylyltransferase: HV822_11160.

[Reaction sequence 45]
1. 3-Phospho-D-glycerate <=> 3-Phosphonooxypyruvate. 3-Phospho-D-glycerate + NAD+ <=> 3-Phosphonooxypyruvate + NADH + H+ (R01513, EC 1.1.1.95). Catalysed by D-3-phosphoglycerate dehydrogenase / 2-oxoglutarate reductase: serA (HV822_05880).
2. 3-Phosphonooxypyruvate <=> O-Phospho-L-serine. O-Phospho-L-serine + 2-Oxoglutarate <=> 3-Phosphonooxypyruvate + L-Glutamate (R04173, EC 2.6.1.52). Catalysed by phosphoserine aminotransferase: serC.
3. O-Phospho-L-serine <=> L-Serine. O-Phospho-L-serine + H2O <=> L-Serine + Orthophosphate (R00582, EC 3.1.3.3). Catalysed by phosphoserine phosphatase: serB (HV822_13835); phosphoserine / homoserine phosphotransferase: thrH.

[Reaction sequence 46]
1. Chorismate <=> Prephenate (R01715, EC 5.4.99.5). Catalysed by chorismate mutase / prephenate dehydratase: pheA (HV822_02655).
2. Prephenate <=> Phenylpyruvate. Prephenate <=> Phenylpyruvate + H2O + CO2 (R01373, EC 4.2.1.51). Catalysed by chorismate mutase / prephenate dehydratase: pheA.
3. Phenylpyruvate <=> L-Phenylalanine. L-Phenylalanine + 2-Oxoglutarate <=> Phenylpyruvate + L-Glutamate (R00694, EC 2.6.1.57, 2.6.1.9). Catalysed by histidinol-phosphate aminotransferase: hisC; aromatic-amino-acid transaminase: HV822_01445.

[Reaction sequence 47]
1. Chorismate <=> Prephenate. Reaction R01715 (pheA), as in step 1 of reaction sequence 46.
2. Prephenate <=> L-Arogenate. Oxaloacetate + L-Arogenate <=> L-Aspartate + Prephenate (R01731, EC 2.6.1.57). Catalysed by aromatic-amino-acid transaminase: HV822_01445.
3. L-Arogenate <=> L-Tyrosine. L-Arogenate + NAD+ <=> L-Tyrosine + CO2 + NADH + H+ (R00732, EC 1.3.1.43). Catalysed by cyclohexadieny/prephenate dehydrogenase / 3-phosphoshikimate 1-carboxyvinyltransferase: HV822_02645.

[Reaction sequence 48]
1. L-Glutamate <=> L-Glutamyl 5-phosphate. ATP + L-Glutamate <=> ADP + L-Glutamyl 5-phosphate (R00239, EC 2.7.2.11). Catalysed by glutamate 5-kinase: proB (HV822_04620).
2. L-Glutamyl 5-phosphate <=> L-Glutamate 5-semialdehyde. L-Glutamate 5-semialdehyde + Orthophosphate + NADP+ <=> L-Glutamyl 5-phosphate + NADPH + H+ (R03313, EC 1.2.1.41). Catalysed by glutamate-5-semialdehyde dehydrogenase: HV822_14145.
3. L-Glutamate 5-semialdehyde <=> (S)-1-Pyrroline-5-carboxylate. L-Glutamate 5-semialdehyde <=> (S)-1-Pyrroline-5-carboxylate + H2O (R03314). Non-enzymatic.
4. (S)-1-Pyrroline-5-carboxylate <=> L-Proline. L-Proline + NADP+ <=> (S)-1-Pyrroline-5-carboxylate + NADPH + H+ (R01251, EC 1.5.1.2). Catalysed by pyrroline-5-carboxylate reductase: proC (HV822_09645).

[Reaction sequence 49]
1. Nitrate <=> Nitrite. Nitrite + Acceptor + H2O <=> Nitrate + Reduced acceptor (R00798, EC 1.7.99.-). Catalysed by nitrate reductase / nitrite oxidoreductase, alpha subunit: HV822_06240; nitrate reductase / nitrite oxidoreductase, beta subunit: narH (HV822_06235); assimilatory nitrate reductase catalytic subunit: HV822_00620; nitrate reductase gamma subunit: narI (HV822_06225). Alternatively: Nitrate + Hydroquinone <=> Nitrite + Quinone + H2O (R09497, EC 1.7.5.1). Catalysed by nitrate reductase / nitrite oxidoreductase, alpha subunit: HV822_06240; nitrate reductase / nitrite oxidoreductase, beta subunit: narH; nitrate reductase gamma subunit: narI.
2. Nitrite <=> Ammonia. Ammonia + 3 NAD+ + 2 H2O <=> Nitrite + 3 NADH + 3 H+ (R00787, EC 1.7.1.15, 1.7.1.4). Catalysed by nitrite reductase (NADH) large subunit: nirB (HV822_15635); nitrite reductase (NADH) small subunit: nirD (HV822_15640); nitrite reductase [NAD(P)H] large subunit: HV822_00615.

[Reaction sequence 50]
1. Phosphatidate <=> CDP-diacylglycerol. CTP + Phosphatidate <=> Diphosphate + CDP-diacylglycerol (R01799, EC 2.7.7.41). Catalysed by phosphatidate cytidylyltransferase: HV822_11255, HV822_13535.
2. CDP-diacylglycerol <=> Phosphatidylserine. CDP-diacylglycerol + L-Serine <=> CMP + Phosphatidylserine (R01800, EC 2.7.8.8). Catalysed by CDP-diacylglycerol---serine O-phosphatidyltransferase: pssA (HV822_11910).
3. Phosphatidylserine <=> Phosphatidylethanolamine. Phosphatidylserine <=> Phosphatidylethanolamine + CO2 (R02055, EC 4.1.1.65). Catalysed by phosphatidylserine decarboxylase: asd (HV822_13865).

[Reaction sequence 51]
1. Carbamoyl phosphate + L-Ornithine <=> L-Citrulline. Carbamoyl phosphate + L-Ornithine <=> Orthophosphate + L-Citrulline (R01398, EC 2.1.3.3). Catalysed by ornithine carbamoyltransferase: argF (HV822_02555).
2. L-Citrulline + L-Aspartate <=> N-(L-Arginino)succinate. ATP + L-Citrulline + L-Aspartate <=> AMP + Diphosphate + N-(L-Arginino)succinate (R01954, EC 6.3.4.5). Catalysed by argininosuccinate synthase: HV822_00570.
3. N-(L-Arginino)succinate <=> L-Arginine + Fumarate. N-(L-Arginino)succinate <=> Fumarate + L-Arginine (R01086, EC 4.3.2.1). Catalysed by argininosuccinate lyase: argH (HV822_10360).

[Reaction sequence 52]
1. L-Serine <=> O-Acetyl-L-serine. L-Serine + Acetyl-CoA <=> O-Acetyl-L-serine + CoA (R00586, EC 2.3.1.30). Catalysed by serine O-acetyltransferase: cysE (HV822_05100).
2. O-Acetyl-L-serine + Hydrogen sulfide <=> L-Cysteine. O-Acetyl-L-serine + Hydrogen sulfide <=> L-Cysteine + Acetate (R00897, EC 2.5.1.47). Catalysed by cysteine synthase: cysK (HV822_01595).

[Reaction sequence 53]
1. L-Glutamate <=> gamma-L-Glutamyl-L-cysteine. ATP + L-Glutamate + L-Cysteine <=> ADP + Orthophosphate + gamma-L-Glutamyl-L-cysteine (R00894, EC 6.3.2.2). Catalysed by glutamate---cysteine ligase: gshA (HV822_09780).
2. gamma-L-Glutamyl-L-cysteine <=> Glutathione. ATP + gamma-L-Glutamyl-L-cysteine + Glycine <=> ADP + Orthophosphate + Glutathione (R00497, EC 6.3.2.3). Catalysed by glutathione synthase: gshB (HV822_09715).

[Reaction sequence 54]
1. Acetyl-CoA <=> Acetyl phosphate. Acetyl-CoA + Orthophosphate <=> CoA + Acetyl phosphate (R00230, EC 2.3.1.8). Catalysed by phosphate acetyltransferase: pta (HV822_05205).
2. Acetyl phosphate <=> Acetate. ATP + Acetate <=> ADP + Acetyl phosphate (R00315, EC 2.7.2.1). Catalysed by acetate kinase: HV822_05200.

[Reaction sequence 55]
1. L-Proline <=> (S)-1-Pyrroline-5-carboxylate. L-Proline + Quinone <=> (S)-1-Pyrroline-5-carboxylate + Hydroquinone (R01253, EC 1.5.5.2). Catalysed by RHH-type transcriptional regulator, proline utilization regulon repressor / proline dehydrogenase / delta 1-pyrroline-5-carboxylate dehydrogenase: putA (HV822_01635).
2. (S)-1-Pyrroline-5-carboxylate <=> L-Glutamate 5-semialdehyde. L-Glutamate 5-semialdehyde <=> (S)-1-Pyrroline-5-carboxylate + H2O (R03314). Non-enzymatic.
3. L-Glutamate 5-semialdehyde <=> L-Glutamate. L-Glutamate 5-semialdehyde + NADP+ + H2O <=> L-Glutamate + NADPH + H+ (R13148, EC 1.2.1.88). Catalysed by RHH-type transcriptional regulator, proline utilization regulon repressor / proline dehydrogenase / delta 1-pyrroline-5-carboxylate dehydrogenase: putA.

[Reaction sequence 56 (genes listed for only part of it)]
1. beta-D-Glucose 6-phosphate <=> D-Glucono-1,5-lactone 6-phosphate. Reaction R02736 (zwf), as in step 1 of reaction sequence 36. Alternatively: beta-D-Glucose 6-phosphate + NAD+ <=> D-Glucono-1,5-lactone 6-phosphate + NADH + H+ (R10907, EC 1.1.1.363). Catalysed by glucose-6-phosphate 1-dehydrogenase: zwf.
2. D-Glucono-1,5-lactone 6-phosphate <=> 6-Phospho-D-gluconate. Reaction R02035 (pgl), as in step 2 of reaction sequence 36.
3. 6-Phospho-D-gluconate <=> D-Ribulose 5-phosphate. Reaction R01528 or R10221. No gene is listed for this step.
4. D-Ribulose 5-phosphate <=> D-Xylulose 5-phosphate. Reaction R01529 (rpe), as in step 4 of reaction sequence 29.
5. From the product of step 3: D-Ribulose 5-phosphate <=> D-Ribose 5-phosphate. Reaction R01056 (rpiA), as in step 5 of reaction sequence 29.
6. D-Ribose 5-phosphate + D-Xylulose 5-phosphate <=> Sedoheptulose 7-phosphate + D-Glyceraldehyde 3-phosphate. Reaction R01641 (tkt), as in step 3 of reaction sequence 29.
7. Sedoheptulose 7-phosphate + D-Glyceraldehyde 3-phosphate <=> D-Erythrose 4-phosphate + D-Fructose 6-phosphate. Reaction R08575 (tal), as in step 2 of reaction sequence 29.
8. D-Erythrose 4-phosphate + D-Xylulose 5-phosphate <=> D-Fructose 6-phosphate + D-Glyceraldehyde 3-phosphate. Reaction R01067 (tkt), as in step 1 of reaction sequence 29.

Name of this pathway: Metabolic pathways - Halopseudomonas maritima
KEGG pathway harr01100
